One subsystem of m9-EX_glc_e:3.72-EX_fru_e:0.66Context_Model (extrevaro/e-merlin), a genome-scale metabolic model of Pseudomonas putida KT2440: 3 reactions and 3 genes.
The model file names no subsystems; reactions are grouped by the subsystem or pathway that their identifiers have in BiGG, VMH, KEGG or MetaCyc, so a group may be only a fragment of its pathway.

reaction | equation | compartment | EC | gene rule | PMID
Phosphonoacetate hydrolase | H2O + Phosphonoacetate -> Acetate + Phosphate | cytosol | - | PP_0686 | -
2 aminoethylphosphonate pyruvate transaminase | 2-Aminoethylphosphonate + Pyruvate <-> L-Alanine + Phosphonoacetaldehyde | cytosol | - | PP_2209 | -
Phosphonoacetaldehyde hydrolase | H2O + Phosphonoacetaldehyde -> Acetaldehyde + Phosphate | cytosol | - | PP_2208 | -

Genes: PP_2208, PP_0686, PP_2209

Subsystem: Phosphonate and phosphinate metabolism